gmx (ericamanga/SoybeanSeedModel): Reactions with no subsystem (part 4 of 16)
Organism: an organism or community that the file does not name
2668 reactions and 6126 genes.

468. PEPCARBOXYKIN-RXN (PEPCARBOXYKIN_RXN_c)
   ATP + Oxaloacetate => CO2 + ADP + phosphoenolpyruvate  (cytosol)
   Genes: GLYMA.03G251400 or GLYMA.04G089700 or GLYMA.01G019200 or GLYMA.09G100400 or GLYMA.06G091500 or GLYMA.01G097400 or GLYMA.09G203500 or GLYMA.08G273100

469. PHOSPHOENOLPYRUVATE-PHOSPHATASE-RXN (PHOSPHOENOLPYRUVATE_PHOSPHATASE_RXN_c)
   H2O + phosphoenolpyruvate => pyruvate + phosphate  (cytosol)
   Genes: GLYMA.09G229200 or GLYMA.13G161900 or GLYMA.17G109400 or GLYMA.06G028100 or GLYMA.12G007500 or GLYMA.06G028200

470. PREPHENATE-ASP-TRANSAMINE-RXN (PREPHENATE_ASP_TRANSAMINE_RXN_c)
   Oxaloacetate + L-arogenate <=> L-aspartate + prephenate  (cytosol)
   Genes: GLYMA.08G138800 or GLYMA.11G238300 or GLYMA.11G238200 or GLYMA.05G181000 or GLYMA.18G019100 or GLYMA.18G177700

471. ASPARTATE--TRNA-LIGASE-RXN (ASPARTATE__TRNA_LIGASE_RXN_c)
   H+ + ATP + L-aspartate + ASP-tRNAs_c => diphosphate + AMP + L-aspartyl-tRNAasp  (cytosol)
   Genes: GLYMA.08G043900 or GLYMA.05G236700 or GLYMA.14G101500 or GLYMA.17G223600

472. pASP_biomass
   L-aspartyl-tRNAasp + Protein-polymerisation-cost_c + Protein-processing-cost_c + Protein-tranlocation-cost_c => ASP-tRNAs_c  (cytosol)

473. ASPARTATE-RACEMASE-RXN (ASPARTATE_RACEMASE_RXN_c)
   L-aspartate <=> D-aspartate  (cytosol)
   Genes: GLYMA.05G008200 or GLYMA.15G010100 or GLYMA.13G363700 or GLYMA.17G116500

474. CHORISMATEMUT-RXN (CHORISMATEMUT_RXN_c)
   chorismate <=> prephenate  (cytosol)
   Genes: GLYMA.02G113000 or GLYMA.13G059400 or GLYMA.01G054500 or GLYMA.17G222700 or GLYMA.08G241000 or GLYMA.19G027100 or GLYMA.02G113100 or GLYMA.04G061100 or GLYMA.06G061700 or GLYMA.14G102700

475. PREPHENATEDEHYDRAT-RXN (PREPHENATEDEHYDRAT_RXN_c)
   H+ + prephenate => CO2 + H2O + 2-oxo-3-phenylpropanoate  (cytosol)
   Genes: GLYMA.19G053000 or GLYMA.12G193000 or GLYMA.12G072500 or GLYMA.U021400 or GLYMA.09G004200 or GLYMA.17G012600

476. PHENYLPYRUVATE_DECARBOXYLASE_RXN_c
   H+ + 2-oxo-3-phenylpropanoate => CO2 + phenylacetaldehyde  (cytosol)

477. PHENDEHYD-RXN (PHENDEHYD_RXN_c)
   NAD + H2O + phenylacetaldehyde => 2 H+ + NADH + phenylacetate  (cytosol)
   Genes: GLYMA.17G091000 or GLYMA.01G031500 or GLYMA.19G010800 or GLYMA.18G137300 or GLYMA.08G288000 or GLYMA.02G034000 or GLYMA.13G170600

478. phenylacetaldehyde reductase (RXN_13536_c)
   H+ + NADPH + phenylacetaldehyde => NADP+ + 2-phenylethanol  (cytosol)
   Genes: GLYMA.12G019700

479. RXN-11265 (RXN_11265_c)
   2-phenylethanol + benzoyl-CoA => CoA + phenylethylbenzoate  (cytosol)
   Genes: GLYMA.10G000300 or GLYMA.19G242000 or GLYMA.02G001100 or GLYMA.10G159600

480. RXN_7700_c
   H+ + NADH + phenylacetaldehyde => NAD + 2-phenylethanol  (cytosol)

481. PHENYLPYRUVATE-TAUTOMERASE-RXN (PHENYLPYRUVATE_TAUTOMERASE_RXN_c)
   2-oxo-3-phenylpropanoate <=> enol-phenylpyruvate  (cytosol)
   Genes: GLYMA.13G100900 or GLYMA.01G126000 or GLYMA.18G207400 or GLYMA.03G046300 or GLYMA.18G207200 or GLYMA.03G046200 or GLYMA.01G126200 or GLYMA.18G207300 or GLYMA.07G156500

482. L-phenylalanine aminotransferase (RXN_10814_c)
   2-oxoglutarate + L-Phenylalanine <=> L-glutamate + 2-oxo-3-phenylpropanoate  (cytosol)

483. RXN-10884 (RXN_10884_c)
   L-glutamate + ATP + P-AMINO-BENZOATE_c => H+ + diphosphate + AMP + p-aminobenzoyl glutamate  (cytosol)
   Genes: GLYMA.15G195300 or GLYMA.03G149400

484. RXN-10885 (RXN_10885_c)
   L-glutamate + ATP + vanillate => H+ + diphosphate + AMP + N-vanillate-L-glutamate  (cytosol)
   Genes: GLYMA.15G195300 or GLYMA.03G149400

485. RXN-10886 (RXN_10886_c)
   L-glutamate + ATP + benzoate => H+ + diphosphate + AMP + N-benzoyl-L-glutamate  (cytosol)
   Genes: GLYMA.15G195300 or GLYMA.03G149400

486. RXN-10887 (RXN_10887_c)
   L-glutamate + 4-hydroxybenzoate + ATP => H+ + diphosphate + AMP + N-(4-hydroxybenzoyl)-L-glutamate  (cytosol)
   Genes: GLYMA.15G195300 or GLYMA.03G149400

487. RXN-12878 (RXN_12878_c)
   H2O + 2 an oxidized ferredoxin + L-glutamate => 2 H+ + 2-oxoglutarate + 2 a reduced ferredoxin + ammonium  (cytosol)
   Genes: GLYMA.03G128300 or GLYMA.19G130800

488. 6-BETA-HYDROXYHYOSCYAMINE-EPOXIDASE-RXN (6_BETA_HYDROXYHYOSCYAMINE_EPOXIDASE_RXN_c)
   oxygen + 2-oxoglutarate + (6S)-hydroxyhyoscyamine => H+ + CO2 + succinate + H2O + scopolamine  (cytosol)
   Genes: GLYMA.18G273200 or GLYMA.13G052800 or GLYMA.19G034000 or GLYMA.10G036100 or GLYMA.08G250400

489. HOMOCITRATE-SYNTHASE-RXN (HOMOCITRATE_SYNTHASE_RXN_c)
   2-oxoglutarate + H2O + acetyl-CoA => H+ + CoA + (2R)-homocitrate  (cytosol)
   Genes: GLYMA.13G024600 or GLYMA.U013100 or GLYMA.19G120500 or GLYMA.13G024900 or GLYMA.U013200 or GLYMA.13G024700 or GLYMA.03G005700 or GLYMA.13G025200 or GLYMA.19G120600 or GLYMA.19G120400

490. RXN3O-1983 (RXN3O_1983_c)
   (2R)-homocitrate => H2O + cis-homoaconitate  (cytosol)

491. ISOCITDEH-RXN (ISOCITDEH_RXN_c)
   NADP+ + D-threo-isocitrate <=> NADPH + CO2 + 2-oxoglutarate  (cytosol)
   Genes: GLYMA.02G241200 or GLYMA.08G160500 or GLYMA.05G005300 or GLYMA.15G266700 or GLYMA.19G005100 or GLYMA.14G211000

492. LEUCPEL-RXN (LEUCPEL_RXN_c)
   oxygen + 2-oxoglutarate + leucopelargonidin => H+ + CO2 + succinate + 2 H2O + pelargonidin  (cytosol)

493. PELUDP-RXN (PELUDP_RXN_c)
   UDP-alpha;-D-glucose + pelargonidin => UDP + pelargonidin-3-O-beta;-D-glucoside  (cytosol)

494. RXN-7828 (RXN_7828_c)
   UDP-alpha;-D-glucose + pelargonidin-3-O-beta;-D-glucoside => H+ + UDP + pelargonidin-3,5-di-O-beta;-D-glucoside  (cytosol)

495. RXN-7842 (RXN_7842_c)
   caffeoyl-CoA + pelargonidin-3,5-di-O-beta;-D-glucoside => CoA + pelargonidin-3,5-diglucoside-5-O-caffeoylglucoside  (cytosol)
   Genes: GLYMA.19G039600 or GLYMA.19G069500

496. anthocyanin 5-(6'''-hydroxycinnamoyltransferase) (RXN_7843_c)
   4-coumaryl-CoA + pelargonidin-3,5-di-O-beta;-D-glucoside => CoA + pelargonidin-3,5-diglucoside-5-O-p-coumaroylglucoside  (cytosol)
   Genes: GLYMA.19G039600 or GLYMA.19G069500

497. RXN-8138 (RXN_8138_c)
   caffeoyl-CoA + pelargonidin-3,5-di-O-beta;-D-glucoside => CoA + bisdemalonylsalvianin  (cytosol)
   Genes: GLYMA.06G041200

498. 2.3.1.172-RXN (2_3_1_172_RXN_c)
   malonyl-CoA + bisdemalonylsalvianin => CoA + monodemalonylsalvianin  (cytosol)

499. pelargonidin 3-O-(6-caffeoylglucoside) 5-O-(6-O-malonylglucoside) 4'''-malonyltransferase (RXN_8139_c)
   malonyl-CoA + monodemalonylsalvianin => CoA + salvianin  (cytosol)

500. RXN-7830 (RXN_7830_c)
   pelargonidin-3-O-beta;-D-glucoside + UDP-L-rhamnose => H+ + UDP + pelargonidin-3-O-rutinoside  (cytosol)

501. cyanidin-3-rhamnosylglucoside 5-O-glucosyltransferase (RXN_7832_c)
   UDP-D-glucose + pelargonidin-3-O-rutinoside => H+ + UDP + pelargonidin-3-O-rutinoside-5-O-beta;-D-glucoside  (cytosol)

502. anthocyanin 6''-O-malonyltransferase (RXN_7834_c)
   malonyl-CoA + pelargonidin-3-O-beta;-D-glucoside => CoA + pelargonidin-3-O-(6"-O-malonyl-beta;-D-glucoside)  (cytosol)
   Genes: GLYMA.12G200000

503. RXN-7997 (RXN_7997_c)
   caffeoyl-CoA + pelargonidin-3-O-beta;-D-glucoside => CoA + pelargonidin 3-O-beta;-D-caffeoylglucoside  (cytosol)
   Genes: GLYMA.06G041200

504. RXN-8140 (RXN_8140_c)
   UDP-alpha;-D-glucose + pelargonidin 3-O-beta;-D-caffeoylglucoside => H+ + bisdemalonylsalvianin + UDP  (cytosol)

505. RXN-7998 (RXN_7998_c)
   4-coumaryl-CoA + pelargonidin-3-O-beta;-D-glucoside => CoA + pelargonidin 3-O-beta;-D-p-coumaroylglucoside  (cytosol)
   Genes: GLYMA.06G041200

506. RXN-8177 (RXN_8177_c)
   UDP-alpha;-D-glucose + pelargonidin-3-O-beta;-D-glucoside => H+ + UDP + pelargonidin 3-O-sophoroside  (cytosol)
   Genes: GLYMA.12G131900 or GLYMA.12G132500 or GLYMA.13G289100 or GLYMA.13G289200 or GLYMA.12G120200 or GLYMA.12G212700 or GLYMA.18G085800 or GLYMA.12G212600 or GLYMA.13G254700 or GLYMA.06G285700 or GLYMA.13G289000 or GLYMA.08G332500

507. Naringenin 3-dioxygenase (NARINGENIN_3_DIOXYGENASE_RXN_c)
   oxygen + 2-oxoglutarate + (2S)-naringenin => CO2 + succinate + (+)-dihydrokaempferol  (cytosol)
   Genes: GLYMA.07G179800 or GLYMA.07G150900 or GLYMA.18G201900

508. DIHYDROKAEMPFEROL-4-REDUCTASE-RXN (DIHYDROKAEMPFEROL_4_REDUCTASE_RXN_c)
   H+ + NADPH + (+)-dihydrokaempferol => NADP+ + leucopelargonidin  (cytosol)
   Genes: GLYMA.12G215800 or GLYMA.14G072800 or GLYMA.17G252200 or GLYMA.06G265700 or GLYMA.17G252300 or GLYMA.12G137000 or GLYMA.17G173200 or GLYMA.14G072700 or GLYMA.13G285700 or GLYMA.02G158700 or GLYMA.14G072900 or GLYMA.11G110000 or GLYMA.11G205000

509. RXN-1481 (RXN_1481_c)
   H+ + NADPH + leucopelargonidin => NADP+ + H2O + afzelechin  (cytosol)

510. (+)-dihydrokaempferol 3'-hydroxylase (RXN_525_c)
   NADPH + oxygen + (+)-dihydrokaempferol => NADP+ + H2O + (+)-taxifolin  (cytosol)
   Genes: GLYMA.02G119600 or GLYMA.05G147100 or GLYMA.08G104100

511. (+)-taxifolin 5'-hydroxylase (RXN_13718_c)
   H+ + NADPH + oxygen + (+)-taxifolin => NADP+ + H2O + dihydromyricetin  (cytosol)

512. RXN-8450 (RXN_8450_c)
   oxygen + 2-oxoglutarate + dihydromyricetin => CO2 + succinate + H2O + myricetin  (cytosol)

513. myricetin O-methyltransferase (RXN_8451_c)
   S-adenosyl-L-methionine + myricetin => H+ + S-adenosyl-L-homocysteine + laricitrin  (cytosol)
   Genes: GLYMA.07G127700

514. laricitrin O-methyltransferase (RXN_8452_c)
   S-adenosyl-L-methionine + laricitrin => H+ + S-adenosyl-L-homocysteine + syringetin  (cytosol)
   Genes: GLYMA.07G127700

515. RXN-527 (RXN_527_c)
   oxygen + 2-oxoglutarate + (+)-taxifolin => CO2 + succinate + H2O + quercetin  (cytosol)
   Genes: GLYMA.07G179800

516. FLAVONOL-3-SULFOTRANSFERASE-RXN (FLAVONOL_3_SULFOTRANSFERASE_RXN_c)
   3-phosphoadenylylsulfate + quercetin => H+ + quercetin 3-sulfate + adenosine 3',5'-bisphosphate  (cytosol)
   Genes: GLYMA.08G270000

517. 325-BISPHOSPHATE-NUCLEOTIDASE-RXN (325_BISPHOSPHATE_NUCLEOTIDASE_RXN_c)
   H2O + adenosine 3',5'-bisphosphate => phosphate + AMP  (cytosol)
   Genes: GLYMA.05G132200 or GLYMA.08G086800 or GLYMA.06G229100 or GLYMA.12G157700 or GLYMA.13G247100 or GLYMA.15G068800 or GLYMA.13G185200 or GLYMA.06G249500 or GLYMA.13G244900 or GLYMA.12G148400 or GLYMA.15G066900 or GLYMA.07G191500

518. 2.8.2.26-RXN (2_8_2_26_RXN_c)
   3-phosphoadenylylsulfate + quercetin 3-sulfate => H+ + quercetin-3,3'-bissulfate + adenosine 3',5'-bisphosphate  (cytosol)

519. 2.8.2.28-RXN (2_8_2_28_RXN_c)
   3-phosphoadenylylsulfate + quercetin-3,3'-bissulfate => adenosine 3',5'-bisphosphate + quercetin 3,3',7-trissulfate  (cytosol)

520. RXN-10132 (RXN_10132_c)
   3-phosphoadenylylsulfate + quercetin 3,3',7-trissulfate => H+ + adenosine 3',5'-bisphosphate + quercetin 3, 3', 4', 7-tetrasulfate  (cytosol)

521. 2.8.2.27-RXN (2_8_2_27_RXN_c)
   3-phosphoadenylylsulfate + quercetin 3-sulfate => H+ + adenosine 3',5'-bisphosphate + quercetin-3,4'-bissulfate  (cytosol)

522. RXN-10130 (RXN_10130_c)
   3-phosphoadenylylsulfate + quercetin-3,4'-bissulfate => adenosine 3',5'-bisphosphate + quercetin 3, 4', 7-trisulfate  (cytosol)

523. RXN-10131 (RXN_10131_c)
   3-phosphoadenylylsulfate + quercetin 3, 4', 7-trisulfate => H+ + adenosine 3',5'-bisphosphate + quercetin 3, 3', 4', 7-tetrasulfate  (cytosol)

524. QUERCETIN-3-O-METHYLTRANSFERASE-RXN (QUERCETIN_3_O_METHYLTRANSFERASE_RXN_c)
   S-adenosyl-L-methionine + quercetin => H+ + S-adenosyl-L-homocysteine + 3-O-methylquercetin  (cytosol)

525. RXN-10787 (RXN_10787_c)
   UDP-D-glucose + quercetin => H+ + UDP + quercetin 3'-O-glucoside  (cytosol)
   Genes: GLYMA.16G176000 or GLYMA.09G128400

526. quercetin-4'-O-glucosyltransferase (RXN_10788_c)
   UDP-alpha;-D-glucose + quercetin => H+ + UDP + quercetin 4'-O-glucoside  (cytosol)
   Genes: GLYMA.09G128400 or GLYMA.16G176000

527. flavonol 6-monooxygenase (RXN_13898_c)
   H+ + NADPH + oxygen + quercetin => NADP+ + H2O + quercetagetin  (cytosol)

528. quercetagetin 7-O-glucosyltransferase (RXN_13899_c)
   UDP-alpha;-D-glucose + quercetagetin => H+ + UDP + quercetagetin 7-O-glucoside  (cytosol)

529. quercetagetin 7-glucoside 6-O-methyltransferase (RXN_13901_c)
   S-adenosyl-L-methionine + quercetagetin 7-O-glucoside => H+ + S-adenosyl-L-homocysteine + patulitrin  (cytosol)

530. quercetagetin 6-O-methyltransferase (RXN_13900_c)
   S-adenosyl-L-methionine + quercetagetin => H+ + S-adenosyl-L-homocysteine + patuletin  (cytosol)
   Genes: GLYMA.07G127700

531. patuletin 7-O-glucosyltransferase (RXN_13902_c)
   UDP-alpha;-D-glucose + patuletin => H+ + UDP + patulitrin  (cytosol)

532. patuletin 7-O-methyltransferase (RXN_13903_c)
   S-adenosyl-L-methionine + patuletin => H+ + S-adenosyl-L-homocysteine + eupatolitin  (cytosol)

533. eupatolitin 3-O-glucosyltransferase (RXN_13904_c)
   UDP-alpha;-D-glucose + eupatolitin => UDP + eupatolitin 3-glucoside  (cytosol)

534. eupatolitin 3-O-rhamnosyltransferase (RXN_13905_c)
   UDP-L-rhamnose + eupatolitin => UDP + eupatolin  (cytosol)

535. patuletin 3'-O-methyltransferase (RXN_15534_c)
   S-adenosyl-L-methionine + patuletin => H+ + S-adenosyl-L-homocysteine + quercetagetin 3',6-dimethyl ether  (cytosol)
   Genes: GLYMA.07G127700

536. quercetin 7-O-methyltransferase (RXN_13906_c)
   S-adenosyl-L-methionine + quercetin => S-adenosyl-L-homocysteine + rhamnetin  (cytosol)

537. quercetin 8-hydroxylase (RXN_15522_c)
   H+ + NADPH + oxygen + quercetin => NADP+ + H2O + gossypetin  (cytosol)

538. gossypetin 8-O-methyltransferase (2_1_1_88_RXN_c)
   S-adenosyl-L-methionine + gossypetin => H+ + S-adenosyl-L-homocysteine + 3,3',4',5,7-pentahydroxy-8-methoxyflavone  (cytosol)
   Genes: GLYMA.07G127700

539. gossypetin 8-methyl ester 3'-O-methyltransferase (RXN_15536_c)
   S-adenosyl-L-methionine + 3,3',4',5,7-pentahydroxy-8-methoxyflavone => H+ + S-adenosyl-L-homocysteine + gossypetin 3',8-dimethyl ether  (cytosol)
   Genes: GLYMA.07G127700

540. flavone 3'-O-methyltransferase (RXN_8262_c)
   S-adenosyl-L-methionine + quercetin => H+ + S-adenosyl-L-homocysteine + isorhamnetin  (cytosol)
   Genes: GLYMA.07G127700 or GLYMA.01G004200 or GLYMA.05G223300 or GLYMA.08G030500 or GLYMA.05G223400 or GLYMA.08G030400 or G-11281

541. RXN-10138 (RXN_10138_c)
   3-phosphoadenylylsulfate + isorhamnetin => H+ + adenosine 3',5'-bisphosphate + isorhamnetin 3-sulfate  (cytosol)

542. RXN-10244 (RXN_10244_c)
   3-phosphoadenylylsulfate + isorhamnetin 3-sulfate => H+ + adenosine 3',5'-bisphosphate + isorhamnetin 3, 4'-bisulfate  (cytosol)

543. RXN-8264 (RXN_8264_c)
   UDP-alpha;-D-glucose + quercetin => H+ + UDP + quercetin 7-O-glucoside  (cytosol)
   Genes: GLYMA.12G058300 or GLYMA.19G187400 or GLYMA.18G274400 or GLYMA.11G134300 or GLYMA.01G067100 or GLYMA.03G187300 or GLYMA.06G206700 or GLYMA.09G128400 or GLYMA.03G187100 or GLYMA.02G104600 or GLYMA.16G176000 or GLYMA.03G187200 or GLYMA.19G187700 or GLYMA.10G062600 or GLYMA.19G187000 or GLYMA.03G187400 or GLYMA.19G187500 or GLYMA.19G187100 or GLYMA.10G062300 or GLYMA.14G054400 or GLYMA.03G186900 or GLYMA.17G166500 or GLYMA.03G187000 or GLYMA.10G262700 or GLYMA.01G099400 or GLYMA.14G046500 or GLYMA.16G073900 or GLYMA.03G187600

544. RXN1F-462 (RXN1F_462_c)
   UDP-alpha;-D-glucose + quercetin => H+ + UDP + quercetin-3-glucoside  (cytosol)
   Genes: GLYMA.12G058300 or GLYMA.11G134300 or GLYMA.01G067100 or GLYMA.03G187300 or GLYMA.06G206700 or GLYMA.09G128400 or GLYMA.03G187100 or GLYMA.16G176000 or GLYMA.14G054400 or GLYMA.01G099400 or GLYMA.14G046500 or GLYMA.03G187600

545. RXN-600 (RXN_600_c)
   2 H+ + NADPH + (+)-taxifolin => NADP+ + leucocyanidin  (cytosol)

546. RXN-1484 (RXN_1484_c)
   H+ + NADPH + leucocyanidin => NADP+ + H2O + (+)-catechin  (cytosol)
   Genes: GLYMA.10G204800 or GLYMA.20G185700

547. Leucocyanidin oxygenase (RXN_602_c)
   oxygen + 2-oxoglutarate + leucocyanidin => H+ + CO2 + succinate + 2 H2O + cyanidin  (cytosol)

548. cyanidin 3-O-galactosyltransferase (RXN_13960_c)
   UDP-alpha;-D-galactose + cyanidin => UDP + cyanidin-3-O-beta;-D-galactoside  (cytosol)
   Genes: GLYMA.13G094300 or GLYMA.17G065900

549. cyanidin 3-O-galactoside 2''-O-xylosyltransferase (RXN_13974_c)
   UDP-alpha;-D-xylose + cyanidin-3-O-beta;-D-galactoside => H+ + UDP + cyanidin 3-O-(beta;-D-xylosyl-(1rarr;2)-beta;-D-galactoside)  (cytosol)

550. cyanidin 3-O-glactoside 2"-O-xyloside glucosykltransferase (RXN_15321_c)
   UDP-alpha;-D-glucose + cyanidin 3-O-(beta;-D-xylosyl-(1rarr;2)-beta;-D-galactoside) => H+ + UDP + cyanidin 3-O-(6-O-beta;-D-glucosyl-2-O-beta;-D-xylosyl-beta;-D-galactoside)  (cytosol)

551. cyanidin 3-O-(6-O-glucosyl-2-O-xylosylgalactoside) 6'''-O-4-hydroxycinnamoyltransferase (RXN_13962_c)
   1-O-(4-coumaroyl)-beta;-D-glucose + cyanidin 3-O-(6-O-beta;-D-glucosyl-2-O-beta;-D-xylosyl-beta;-D-galactoside) => H+ + beta;-D-glucose + cyanidin O-O-[6-O-(6-O-4-hydroxycinnamoyl-beta;-D-glucosyl)-2-O-beta;-D-xylosyl-beta;-D-galactoside]  (cytosol)

552. ALDOSE-1-EPIMERASE-RXN (ALDOSE_1_EPIMERASE_RXN_c)
   alpha;-D-glucose <=> beta;-D-glucose  (cytosol)
   Genes: GLYMA.17G098400 or GLYMA.09G176100 or GLYMA.19G020700 or GLYMA.09G239800 or GLYMA.13G064200 or GLYMA.06G191500 or GLYMA.07G102900 or GLYMA.18G257700 or GLYMA.05G028400 or GLYMA.04G172800 or GLYMA.09G174900

553. GLC_tx
   Pumped-PROTON_c <=> H+ + beta;-D-glucose  (cytosol)

554. GLUCISOM_RXN_c
   beta;-D-glucose <=> D-Fructose  (cytosol)

555. Sucrose synthase (SUCROSE_SYNTHASE_RXN_c)
   UDP-D-glucose + D-Fructose <=> H+ + UDP + sucrose  (cytosol)
   Genes: GLYMA.09G073600 or GLYMA.11G212700 or GLYMA.09G167000 or GLYMA.13G114000 or GLYMA.16G217200 or GLYMA.17G045800 or GLYMA.15G182600 or GLYMA.14G209900 or GLYMA.02G240400

556. 2.4.1.82-RXN (2_4_1_82_RXN_c)
   galactinol + sucrose => myo-inositol + raffinose  (cytosol)
   Genes: GLYMA.05G040300 or GLYMA.05G003900 or GLYMA.06G179200 or GLYMA.17G111400 or GLYMA.03G137900 or GLYMA.04G190000 or GLYMA.13G160100 or GLYMA.06G175500 or GLYMA.09G016600 or GLYMA.04G145800 or GLYMA.14G010500 or GLYMA.02G303300 or GLYMA.19G004400

557. 2.4.1.67-RXN (2_4_1_67_RXN_c)
   galactinol + raffinose => myo-inositol + stachyose  (cytosol)
   Genes: GLYMA.19G217700

558. RXN-11501 (RXN_11501_c)
   H2O + stachyose => raffinose + alpha;-D-galactose  (cytosol)
   Genes: GLYMA.14G010500 or GLYMA.02G303300 or GLYMA.19G140700

559. GALACTOKIN-RXN (GALACTOKIN_RXN_c)
   ATP + alpha;-D-galactose => H+ + ADP + alpha;-D-galactose 1-phosphate  (cytosol)
   Genes: GLYMA.07G237700 or GLYMA.08G358800 or GLYMA.17G035800

560. GALACTURIDYLYLTRANS-RXN (GALACTURIDYLYLTRANS_RXN_c)
   UDP-alpha;-D-glucose + alpha;-D-galactose 1-phosphate => UDP-alpha;-D-galactose + alpha;-D-glucose 1-phosphate  (cytosol)

561. 2.4.1.123-RXN (2_4_1_123_RXN_c)
   UDP-alpha;-D-galactose + myo-inositol => H+ + UDP + galactinol  (cytosol)
   Genes: GLYMA.19G227800 or GLYMA.19G219100 or GLYMA.03G222000 or GLYMA.20G094500 or GLYMA.10G145300 or GLYMA.03G229800 or G-9692

562. RXN-8277 (RXN_8277_c)
   galactinol + D-pinitol => myo-inositol + galactopinitol A  (cytosol)

563. RXN-8279 (RXN_8279_c)
   galactinol + galactopinitol A => myo-inositol + ciceritol  (cytosol)

564. MYO-INOSITOL-1-KINASE-RXN (MYO_INOSITOL_1_KINASE_RXN_c)
   myo-inositol + ATP => H+ + ADP + 1D-myo-inositol 3-monophosphate  (cytosol)
   Genes: GLYMA.02G226600 or GLYMA.14G193500

565. Myo-inositol-1(or 4)-monophosphatase (MYO_INOSITOL_1OR_4_MONOPHOSPHATASE_RXN_c)
   H2O + 1D-myo-inositol 3-monophosphate => phosphate + myo-inositol  (cytosol)
   Genes: GLYMA.04G009800 or GLYMA.15G115500 or GLYMA.09G011100 or GLYMA.07G266200 or GLYMA.06G009800 or GLYMA.06G218300

566. myo-inositol dehydrogenase (MYO_INOSITOL_2_DEHYDROGENASE_RXN_c)
   NAD + myo-inositol => H+ + NADH + scyllo-inosose  (cytosol)
   Genes: GLYMA.05G061300 or GLYMA.17G143100

567. RXN-7202 (RXN_7202_c)
   ATP + 1D-myo-inositol 3-monophosphate => H+ + ADP + D-myo-inositol (3,4)-bisphosphate  (cytosol)

568. RXN-7203 (RXN_7203_c)
   ATP + D-myo-inositol (3,4)-bisphosphate => H+ + ADP + D-myo-inositol (3,4,6)-trisphosphate  (cytosol)

569. RXN-7204 (RXN_7204_c)
   ATP + D-myo-inositol (3,4,6)-trisphosphate => H+ + ADP + D-myo-inositol (3,4,5,6)-tetrakisphosphate  (cytosol)
   Genes: GLYMA.04G088000 or GLYMA.20G136300 or GLYMA.18G038800 or GLYMA.06G089800 or GLYMA.11G218500 or GLYMA.10G255000

570. 2.7.1.134-RXN (2_7_1_134_RXN_c)
   ATP + D-myo-inositol (3,4,5,6)-tetrakisphosphate => H+ + ADP + D-myo-inositol 1,3,4,5,6-pentakisphosphate  (cytosol)
   Genes: GLYMA.16G092200 or GLYMA.20G136300 or GLYMA.10G255000 or GLYMA.09G206100 or GLYMA.17G089000 or GLYMA.06G089800 or GLYMA.18G038800 or GLYMA.04G088000 or GLYMA.11G218500

571. RXN-7163 (RXN_7163_c)
   ATP + D-myo-inositol 1,3,4,5,6-pentakisphosphate => H+ + ADP + 1D-myo-inositol 1,2,3,4,5,6-hexakisphosphate  (cytosol)
   Genes: GLYMA.04G030000 or GLYMA.09G206100 or GLYMA.16G092200 or GLYMA.06G030100 or GLYMA.01G016700 or GLYMA.14G072200

572. 2.7.1.152-RXN (2_7_1_152_RXN_c)
   H+ + ATP + 1D-myo-inositol 1,2,3,4,5,6-hexakisphosphate => ADP + 1D-myoinositol 5-diphosphate 1,2,3,4,6-pentakisphosphate  (cytosol)
   Genes: GLYMA.09G241100 or GLYMA.18G255000 or GLYMA.13G065500 or GLYMA.19G019100 or GLYMA.18G134400

573. 2.7.4.24-RXN (2_7_4_24_RXN_c)
   ATP + 1D-myoinositol 5-diphosphate 1,2,3,4,6-pentakisphosphate => ADP + 1D-myo-inositol 1,5-bis(diphosphate) 2,3,4,6-tetrakisphosphate  (cytosol)
   Genes: GLYMA.09G241100 or GLYMA.18G255000 or GLYMA.13G065500 or GLYMA.19G019100 or GLYMA.18G134400

574. RXN-10979 (RXN_10979_c)
   ATP + 1D-myoinositol 5-diphosphate 1,2,3,4,6-pentakisphosphate => ADP + 3,5-bisdiphosphoinositol-1D-myo-inositol 2,3,4,6-tetrakisphosphate  (cytosol)

575. 6-phytase (RXN_10940_c)
   H2O + 1D-myo-inositol 1,2,3,4,5,6-hexakisphosphate => phosphate + D-myo-inositol (1,2,3,4,5)-pentakisphosphate  (cytosol)

576. RXN-7301 (RXN_7301_c)
   H2O + D-myo-inositol (1,2,3,4,5)-pentakisphosphate => phosphate + D-myo-inositol (1,2,3,4) tetrakisphosphate  (cytosol)

577. RXN-7302 (RXN_7302_c)
   H2O + D-myo-inositol (1,2,3,4) tetrakisphosphate => phosphate + D-myo-inositol (1,2,3) trisphosphate  (cytosol)

578. RXN-7250 (RXN_7250_c)
   H2O + D-myo-inositol (1,2,3) trisphosphate => phosphate + D-myo-inositol (1,2) bisphosphate  (cytosol)

579. RXN-7246 (RXN_7246_c)
   H2O + D-myo-inositol (1,2) bisphosphate => phosphate + 1D-myo-inositol 2-monophosphate  (cytosol)

580. RXN-7253 (RXN_7253_c)
   H2O + 1D-myo-inositol 2-monophosphate => phosphate + myo-inositol  (cytosol)

581. RXN-7251 (RXN_7251_c)
   H2O + D-myo-inositol (1,2) bisphosphate => phosphate + 1D-myo-inositol 1-monophosphate  (cytosol)

582. Myo-inositol-1(or 4)-monophosphatase (RXN0_5408_c)
   H2O + 1D-myo-inositol 1-monophosphate => phosphate + myo-inositol  (cytosol)
   Genes: GLYMA.04G009800 or GLYMA.15G115500 or GLYMA.09G011100 or GLYMA.07G266200 or GLYMA.06G009800 or GLYMA.06G218300

583. RXN-7303 (RXN_7303_c)
   H2O + D-myo-inositol (1,2,3,4) tetrakisphosphate => phosphate + D-myo-inositol (2,3,4) trisphosphate  (cytosol)

584. RXN-7304 (RXN_7304_c)
   H2O + D-myo-inositol (2,3,4) trisphosphate => phosphate + D-myo-inositol (2,4) bisphosphate  (cytosol)

585. RXN-7305 (RXN_7305_c)
   H2O + D-myo-inositol (2,4) bisphosphate => phosphate + 1D-myo-inositol 2-monophosphate  (cytosol)

586. RXN-10971 (RXN_10971_c)
   H+ + ATP + 1D-myo-inositol 1,2,3,4,5,6-hexakisphosphate => ADP + 1D-myo-inositol 3-diphosphate 1,2,4,5,6-pentakisphosphate  (cytosol)

587. RXN-10973 (RXN_10973_c)
   ATP + 1D-myo-inositol 3-diphosphate 1,2,4,5,6-pentakisphosphate => ADP + 3,5-bisdiphosphoinositol-1D-myo-inositol 2,3,4,6-tetrakisphosphate  (cytosol)

588. RXN-10972 (RXN_10972_c)
   H+ + ATP + 1D-myo-inositol 1,2,3,4,5,6-hexakisphosphate => ADP + 1D-myo-inositol 1-diphosphate 2,3,4,5,6-pentakisphosphate  (cytosol)
   Genes: GLYMA.09G241100 or GLYMA.18G255000 or GLYMA.13G065500 or GLYMA.19G019100 or GLYMA.18G134400

589. RXN-10974 (RXN_10974_c)
   ATP + 1D-myo-inositol 1-diphosphate 2,3,4,5,6-pentakisphosphate => ADP + 1D-myo-inositol 1,5-bis(diphosphate) 2,3,4,6-tetrakisphosphate  (cytosol)
   Genes: GLYMA.09G241100 or GLYMA.18G255000 or GLYMA.13G065500 or GLYMA.19G019100 or GLYMA.18G134400

590. RXN-7241 (RXN_7241_c)
   H2O + 1D-myo-inositol 1,2,3,4,5,6-hexakisphosphate => phosphate + D-myo-inositol (1,2,3,5,6) pentakisphosphate  (cytosol)
   Genes: GLYMA.11G255700 or GLYMA.18G001300 or GLYMA.08G351000

591. RXN-7242 (RXN_7242_c)
   H2O + D-myo-inositol (1,2,3,5,6) pentakisphosphate => phosphate + D-myo-inositol (1,2,5,6) tetrakisphosphate  (cytosol)

592. RXN-7244 (RXN_7244_c)
   H2O + D-myo-inositol (1,2,5,6) tetrakisphosphate => phosphate + D-myo-inositol (1,2,6) trisphosphate  (cytosol)

593. RXN-7245 (RXN_7245_c)
   H2O + D-myo-inositol (1,2,6) trisphosphate => phosphate + D-myo-inositol (1,2) bisphosphate  (cytosol)

594. RXN-7247 (RXN_7247_c)
   H2O + D-myo-inositol (1,2,3,5,6) pentakisphosphate => phosphate + D-myo-inositol (1,2,3,6) tetrakisphosphate  (cytosol)

595. RXN-7248 (RXN_7248_c)
   H2O + D-myo-inositol (1,2,3,6) tetrakisphosphate => phosphate + D-myo-inositol (1,2,3) trisphosphate  (cytosol)

596. RXN-7249 (RXN_7249_c)
   H2O + D-myo-inositol (1,2,3,6) tetrakisphosphate => phosphate + D-myo-inositol (1,2,6) trisphosphate  (cytosol)

597. RXN0-1001 (RXN0_1001_c)
   H2O + 1D-myo-inositol 1,2,3,4,5,6-hexakisphosphate => phosphate + D-myo-inositol (1,2,4,5,6)-pentakisphosphate  (cytosol)
   Genes: GLYMA.05G080100 or GLYMA.18G024700

598. RXN-7243 (RXN_7243_c)
   H2O + D-myo-inositol (1,2,4,5,6)-pentakisphosphate => phosphate + D-myo-inositol (1,2,5,6) tetrakisphosphate  (cytosol)

599. RXN-8278 (RXN_8278_c)
   galactinol + D-pinitol => myo-inositol + galactopinitol B  (cytosol)

600. RXN-8281 (RXN_8281_c)
   galactinol + D-ononitol => myo-inositol + D-galactosylononitol  (cytosol)
   Genes: GLYMA.19G217700 or GLYMA.19G004400

601. RXN-8282 (RXN_8282_c)
   raffinose + D-galactosylononitol => stachyose + D-ononitol  (cytosol)
   Genes: GLYMA.19G217700

602. RXN-8286 (RXN_8286_c)
   2 stachyose => raffinose + verbascose  (cytosol)
   Genes: GLYMA.09G273400 or GLYMA.16G220400 or GLYMA.18G215700 or GLYMA.03G002000

603. RXN-11502 (RXN_11502_c)
   H2O + raffinose => sucrose + alpha;-D-galactose  (cytosol)
   Genes: GLYMA.03G137900 or GLYMA.04G190000 or GLYMA.06G175500 or GLYMA.09G016600 or GLYMA.04G145800

604. RXN-1461 (RXN_1461_c)
   H2O + sucrose => alpha;-D-glucose + beta;-D-fructofuranose  (cytosol)
   Genes: GLYMA.08G143500 or GLYMA.05G185500 or GLYMA.20G095200 or GLYMA.03G230400 or GLYMA.07G236000 or GLYMA.10G145600 or GLYMA.19G227300 or GLYMA.17G037400 or GLYMA.09G088100 or GLYMA.04G005700

605. RXN-1685 (RXN_1685_c)
   ATP + alpha;-D-glucose => H+ + ADP + alpha;-D-glucose 6-phosphate  (cytosol)

606. GLUCOSE-6-PHOSPHATE-1-EPIMERASE-RXN (GLUCOSE_6_PHOSPHATE_1_EPIMERASE_RXN_c)
   alpha;-D-glucose 6-phosphate <=> beta;-D-glucose 6-phosphate  (cytosol)
   Genes: GLYMA.11G069800 or GLYMA.11G019200 or GLYMA.18G157000 or GLYMA.17G061300 or GLYMA.03G255100 or GLYMA.19G057200 or GLYMA.07G003000 or GLYMA.09G057300 or GLYMA.19G003300 or GLYMA.13G098500 or GLYMA.15G163600 or GLYMA.01G223900 or GLYMA.01G173300 or GLYMA.19G252700 or GLYMA.08G223600

607. GLU6PDEHYDROG-RXN (GLU6PDEHYDROG_RXN_c)
   NADP+ + beta;-D-glucose 6-phosphate => H+ + NADPH + 6-phospho D-glucono-1,5-lactone  (cytosol)
   Genes: GLYMA.16G063200 or GLYMA.08G198300 or GLYMA.18G284600 or GLYMA.19G077300 or GLYMA.07G013800 or GLYMA.02G096800 or GLYMA.19G082300 or GLYMA.19G226700 or GLYMA.08G199000 or GLYMA.03G229400

608. 6PGLUCONOLACT-RXN (6PGLUCONOLACT_RXN_c)
   H2O + 6-phospho D-glucono-1,5-lactone => H+ + D-gluconate 6-phosphate  (cytosol)
   Genes: GLYMA.06G133500 or GLYMA.02G120200 or GLYMA.14G162000 or GLYMA.14G161800 or GLYMA.01G062000 or GLYMA.04G231600

609. RXN0-5185 (RXN0_5185_c)
   H2O + D-gluconate 6-phosphate => phosphate + D-gluconate  (cytosol)
   Genes: GLYMA.09G229200 or GLYMA.13G161900 or GLYMA.17G109400 or GLYMA.06G028100 or GLYMA.12G007500 or GLYMA.06G028200

610. GLUCONOKIN-RXN (GLUCONOKIN_RXN_c)
   ATP + D-gluconate => H+ + ADP + D-gluconate 6-phosphate  (cytosol)
   Genes: GLYMA.08G289700 or GLYMA.18G134800 or GLYMA.08G289900 or GLYMA.18G134600

611. 6PGLUCONDEHYDROG_RXN_c
   NADP+ + D-gluconate 6-phosphate => NADPH + CO2 + D-ribulose 5-phosphate  (cytosol)
   Genes: GLYMA.19G038400 or GLYMA.08G020500 or GLYMA.18G277300 or GLYMA.05G214000 or GLYMA.08G254500

612. DARAB5PISOM-RXN (DARAB5PISOM_RXN_c)
   D-arabinose 5-phosphate <=> D-ribulose 5-phosphate  (cytosol)
   Genes: GLYMA.19G165400

613. DIOHBUTANONEPSYN-RXN (DIOHBUTANONEPSYN_RXN_c)
   D-ribulose 5-phosphate => H+ + Formate + 1-deoxy-L-glycero-tetrulose 4-phosphate  (cytosol)
   Genes: GLYMA.15G055700 or GLYMA.08G177300 or GLYMA.13G332600 or GLYMA.13G042600 or GLYMA.08G132700 or GLYMA.05G175500 or GLYMA.08G070400

614. LUMAZINESYN-RXN (LUMAZINESYN_RXN_c)
   1-deoxy-L-glycero-tetrulose 4-phosphate + 5-amino-6-(D-ribitylamino)uracil => H+ + 2 H2O + phosphate + 6,7-dimethyl-8-(1-D-ribityl)lumazine  (cytosol)
   Genes: GLYMA.08G087500

615. RIBOFLAVIN-SYN-RXN (RIBOFLAVIN_SYN_RXN_c)
   H+ + 2 6,7-dimethyl-8-(1-D-ribityl)lumazine => 5-amino-6-(D-ribitylamino)uracil + riboflavin  (cytosol)
   Genes: GLYMA.12G112900

616. RIBOFLAVINKIN-RXN (RIBOFLAVINKIN_RXN_c)
   ATP + riboflavin => H+ + ADP + FMN  (cytosol)
   Genes: GLYMA.06G174200 or GLYMA.07G190300 or GLYMA.12G210300 or GLYMA.08G058800 or GLYMA.13G291000

617. FADSYN-RXN (FADSYN_RXN_c)
   H+ + ATP + FMN => diphosphate + FAD  (cytosol)
   Genes: GLYMA.10G286400 or GLYMA.20G102800 or GLYMA.19G184800 or GLYMA.03G184200

618. RIB5PISOM-RXN (RIB5PISOM_RXN_c)
   D-ribose 5-phosphate <=> D-ribulose 5-phosphate  (cytosol)
   Genes: GLYMA.09G030500 or GLYMA.15G136200 or GLYMA.19G243000 or GLYMA.20G125200 or GLYMA.08G214700 or GLYMA.10G265400 or GLYMA.03G246300 or GLYMA.19G243800

619. RIBULP3EPIM-RXN (RIBULP3EPIM_RXN_c)
   D-ribulose 5-phosphate <=> D-xylulose 5-phosphate  (cytosol)
   Genes: GLYMA.19G088400 or GLYMA.05G025300 or GLYMA.16G059000 or GLYMA.17G101700

620. GLUCOSE-6-PHOSPHATASE-RXN (GLUCOSE_6_PHOSPHATASE_RXN_c)
   H2O + beta;-D-glucose 6-phosphate => phosphate + beta;-D-glucose  (cytosol)
   Genes: GLYMA.17G109400

621. GLUCOKIN-RXN (GLUCOKIN_RXN_c)
   beta;-D-glucose + ATP => H+ + ADP + beta;-D-glucose 6-phosphate  (cytosol)
   Genes: GLYMA.05G110500 or GLYMA.17G156200

622. glucose-6-phosphate isomerase (PGLUCISOM_RXN_c)
   beta;-D-glucose 6-phosphate <=> beta;-D-fructofuranose 6-phosphate  (cytosol)
   Genes: GLYMA.06G093100 or GLYMA.02G212600 or GLYMA.04G092400 or GLYMA.14G180500 or GLYMA.06G094300

623. 2.7.1.90-RXN (2_7_1_90_RXN_c)
   diphosphate + beta;-D-fructofuranose 6-phosphate <=> H+ + phosphate + fructose 1,6-bisphosphate  (cytosol)
   Genes: GLYMA.14G096300 or GLYMA.02G170100 or GLYMA.09G007900 or GLYMA.07G263800 or GLYMA.02G169400 or GLYMA.15G112300 or GLYMA.12G132900 or GLYMA.20G007400 or GLYMA.17G010100 or GLYMA.18G135100 or GLYMA.07G160500 or GLYMA.10G128200

624. F16ALDOLASE-RXN (F16ALDOLASE_RXN_c)
   fructose 1,6-bisphosphate <=> dihydroxyacetone phosphate + D-glyceraldehyde 3-phosphate  (cytosol)
   Genes: GLYMA.04G008300 or GLYMA.03G191500 or GLYMA.13G151800 or GLYMA.10G268500 or GLYMA.14G010900 or GLYMA.11G111100 or GLYMA.02G222400 or GLYMA.10G066700 or GLYMA.12G037400 or GLYMA.14G189400 or GLYMA.07G103000 or GLYMA.11G111400 or GLYMA.20G122500 or GLYMA.12G153000 or GLYMA.02G303000

625. GLYC3PDEHYDROGBIOSYN-RXN (GLYC3PDEHYDROGBIOSYN_RXN_c)
   H+ + NADPH + dihydroxyacetone phosphate => NADP+ + sn-glycerol 3-phosphate  (cytosol)

626. 1.1.1.8-RXN (1_1_1_8_RXN_c)
   NAD + sn-glycerol 3-phosphate => H+ + NADH + dihydroxyacetone phosphate  (cytosol)
   Genes: GLYMA.12G111600 or GLYMA.03G133800 or GLYMA.05G114400 or GLYMA.19G053500 or GLYMA.19G136100 or GLYMA.12G011200 or GLYMA.11G148900 or GLYMA.02G186600 or GLYMA.19G079400 or GLYMA.02G218700 or GLYMA.10G107100

627. TRIOSEPISOMERIZATION-RXN (TRIOSEPISOMERIZATION_RXN_c)
   D-glyceraldehyde 3-phosphate <=> dihydroxyacetone phosphate  (cytosol)
   Genes: GLYMA.03G185800 or GLYMA.13G146200 or GLYMA.15G038100 or GLYMA.10G059500 or GLYMA.13G336200 or GLYMA.19G186000

628. sn-glycerol 3-phosphate:ubiquinone-8 oxidoreductase (GLYC3PDEHYDROG_RXN_c)
   sn-glycerol 3-phosphate + ubiquinone-8 => dihydroxyacetone phosphate + ubiquinol-8  (cytosol)
   Genes: GLYMA.02G165500 or GLYMA.20G183100 or GLYMA.10G207700

629. GLYCEROL-KIN-RXN (GLYCEROL_KIN_RXN_c)
   ATP + Glycerol <=> H+ + sn-glycerol 3-phosphate + ADP  (cytosol)
   Genes: GLYMA.11G112600 or GLYMA.01G066700 or GLYMA.08G214200 or GLYMA.07G028600

630. RXN-13734 (RXN_13734_c)
   sn-glycerol 3-phosphate + C22:0-DCA-CoA => CoA + 2-C22:0-DCA-LPA  (cytosol)
   Genes: GLYMA.14G067200 or GLYMA.02G249300

631. RXN-13735 (RXN_13735_c)
   sn-glycerol 3-phosphate + hexadecanedioyl-CoA => CoA + sn-2-C16:0-DCA-LPA  (cytosol)
   Genes: GLYMA.14G067200 or GLYMA.02G249300

632. RXN-13736 (RXN_13736_c)
   sn-glycerol 3-phosphate + docosanoyl-CoA => CoA + 2-docosanoyl-glycerol 3-phosphate  (cytosol)
   Genes: GLYMA.14G067200 or GLYMA.02G249300

633. RXN-13803 (RXN_13803_c)
   sn-glycerol 3-phosphate + omega;-hydroxy-C22:0-CoA => CoA + 2-omega;-hydroxy-C22:0-LPA  (cytosol)
   Genes: GLYMA.14G067200 or GLYMA.02G249300

634. RXN-13805 (RXN_13805_c)
   sn-glycerol 3-phosphate + hexadecanedioyl-CoA => CoA + 1-C16:0-alpha;,omega;-dicarboxyl-2-lysophosphatidate  (cytosol)
   Genes: GLYMA.14G067200 or GLYMA.02G249300

635. RXN_6841_c
   H+ + sn-glycerol 3-phosphate + FAD => dihydroxyacetone phosphate + FADH2  (cytosol)
   Genes: GLYMA.02G165500 or GLYMA.20G183100 or GLYMA.10G207700

636. RXNQT-4382 (RXNQT_4382_c)
   sn-glycerol 3-phosphate + palmitoyl-CoA => CoA + 1-palmitoylglycerol 3-phosphate  (cytosol)
   Genes: GLYMA.14G167300 or GLYMA.18G107100 or GLYMA.10G011000 or GLYMA.02G286500 or GLYMA.02G010600 or GLYMA.03G221300 or GLYMA.13G085700 or GLYMA.14G028300 or GLYMA.19G218100 or GLYMA.08G309200 or GLYMA.14G167400 or GLYMA.03G221100

637. ACYLGLYCERONE-PHOSPHATE-REDUCTASE-RXN (ACYLGLYCERONE_PHOSPHATE_REDUCTASE_RXN_c)
   NADP+ + 1-palmitoylglycerol 3-phosphate => H+ + NADPH + 1-palmitoylglycerone 3-phosphate  (cytosol)
   Genes: GLYMA.11G237300 or GLYMA.05G108500

638. RXNQT-4383 (RXNQT_4383_c)
   sn-glycerol 3-phosphate + stearoyl-CoA => CoA + 1-octadecanoyl-sn-glycerol 3-phosphate  (cytosol)
   Genes: GLYMA.14G167300 or GLYMA.18G107100 or GLYMA.10G011000 or GLYMA.02G286500 or GLYMA.02G010600 or GLYMA.03G221300 or GLYMA.13G085700 or GLYMA.14G028300 or GLYMA.19G218100 or GLYMA.08G309200 or GLYMA.14G167400 or GLYMA.03G221100

639. RXNQT-4385 (RXNQT_4385_c)
   sn-glycerol 3-phosphate + oleoyl-CoA => CoA + 1-oleyl-2-lyso-phosphatidate  (cytosol)
   Genes: GLYMA.14G167300 or GLYMA.18G107100 or GLYMA.10G011000 or GLYMA.02G286500 or GLYMA.02G010600 or GLYMA.03G221300 or GLYMA.13G085700 or GLYMA.14G028300 or GLYMA.19G218100 or GLYMA.08G309200 or GLYMA.14G167400 or GLYMA.03G221100

640. RXNQT-4393 (RXNQT_4393_c)
   sn-glycerol 3-phosphate + CDP-1,2-dipalmitoylglycerol => H+ + CMP + 1,2-dipalmitoyl-phosphatidylglycerol-phosphate  (cytosol)
   Genes: GLYMA.18G302100 or GLYMA.10G294500

641. RXN0_5258_c
   sn-glycerol 3-phosphate + an ubiquinone => dihydroxyacetone phosphate + an ubiquinol  (cytosol)
   Genes: GLYMA.02G165500 or GLYMA.20G183100 or GLYMA.10G207700

642. 1.2.1.9-RXN (1_2_1_9_RXN_c)
   NADP+ + H2O + D-glyceraldehyde 3-phosphate => 2 H+ + NADPH + 3-phospho-D-glycerate  (cytosol)
   Genes: GLYMA.17G075300 or GLYMA.17G218200 or GLYMA.02G202500

643. 3-PHOSPHOGLYCERATE-PHOSPHATASE-RXN (3_PHOSPHOGLYCERATE_PHOSPHATASE_RXN_c)
   H2O + 3-phospho-D-glycerate => phosphate + Glycerate  (cytosol)
   Genes: GLYMA.17G109400

644. PHOSGLYPHOS-RXN (PHOSGLYPHOS_RXN_c)
   3-phospho-D-glycerate + ATP <=> ADP + 1,3-bisphospho-D-glycerate  (cytosol)
   Genes: GLYMA.15G262100 or GLYMA.13G045400 or GLYMA.08G165500 or GLYMA.19G049700 or GLYMA.08G165400 or GLYMA.15G261900

645. GAPOXNPHOSPHN-RXN (GAPOXNPHOSPHN_RXN_c)
   NAD + D-glyceraldehyde 3-phosphate + phosphate <=> H+ + NADH + 1,3-bisphospho-D-glycerate  (cytosol)
   Genes: GLYMA.16G044900 or GLYMA.19G106800 or GLYMA.16G150200 or GLYMA.06G015900 or GLYMA.04G015900 or GLYMA.09G099700 or GLYMA.19G078300 or GLYMA.16G081400 or GLYMA.06G172600 or GLYMA.04G193400 or GLYMA.03G092700 or GLYMA.04G193500 or GLYMA.18G009700 or GLYMA.11G247600 or GLYMA.06G172700 or GLYMA.05G073100

646. RXN_15513_c
   2-phospho-D-glycerate <=> 3-phospho-D-glycerate  (cytosol)